Steroid hormone biosynthesis in Catenibacterium mitsuokai (metagenomic species pangenome msp_0458)
Subsystem of Gut microbiome atlas model msp_0458, a genome-scale metabolic model of Catenibacterium mitsuokai (metagenomic species pangenome msp_0458). It holds 4 reactions.
The model file names no subsystems; reactions are grouped by the subsystem or pathway that their identifiers have in BiGG, VMH, KEGG or MetaCyc, so a group may be only a fragment of its pathway.

reaction | equation | compartment | EC | gene rule | PMID
Cortolone:NAD+ oxidoreductase | NADH + H+ + Urocortisone => NAD + Cortolone | cytosol | 1.1.1.53 | - | -
Cortol:NAD+ oxidoreductase | NADH + H+ + Urocortisol => NAD + Cortol | cytosol | 1.1.1.53 | - | -
3alpha,20alpha,21-Trihydroxy-5beta-pregnane-11-one:NAD+ | NADH + H+ + 5beta-Pregnane-3alpha,21-diol-11,20-dione => NAD + 3alpha,20alpha,21-Trihydroxy-5beta-pregnane-11-one | cytosol | 1.1.1.53 | - | -
Pregnanediol:NAD+ oxidoreductase | NADH + H+ + 3alpha-Hydroxy-5beta-pregnane-20-one => NAD + Diol | cytosol | 1.1.1.53 | - | -